One subsystem of filtered-Reactions.tbl (DriesClose/Validation-PaRMMoSaHN), a genome-scale metabolic model of an organism or community that the file does not name: 8 reactions and 8 genes.

1. hydrogen-carbonate:L-glutamine amido-ligase (ADP-forming, carbamate-phosphorylating), EC 6.3.5.5, 2.7.2.9
   H2O + 2 ATP + L-Glutamine + H2CO3 -> Phosphate + 2 H+ + 2 ADP + L-Glutamate + Carbamoylphosphate  (cytosol)
   Genes: MAHDIM_07725 and MAHDIM_09030
   KEGG R00575; MetaNetX MNXR96485

2. Acetyl-CoA:L-glutamate N-acetyltransferase, EC 2.3.1.1
   L-Glutamate + Acetyl-CoA -> H+ + CoA + N-Acetyl-L-glutamate  (cytosol)
   Genes: MAHDIM_04740
   KEGG R00259; MetaNetX MNXR95259

3. ATP:N-acetyl-L-glutamate 5-phosphotransferase, EC 2.7.2.8
   ATP + N-Acetyl-L-glutamate <-> ADP + n-acetylglutamyl-phosphate  (cytosol)
   Genes: MAHDIM_04750
   KEGG R02649; MetaNetX MNXR95256

4. N-acetyl-L-glutamate-5-semialdehyde:NADP+ 5-oxidoreductase (phosphrylating), EC 1.2.1.38
   Phosphate + NADP + 2-Acetamido-5-oxopentanoate <-> H+ + NADPH + n-acetylglutamyl-phosphate  (cytosol)
   Genes: MAHDIM_04735
   KEGG R03443; MetaNetX MNXR95530

5. N2-Acetyl-L-ornithine:2-oxoglutarate aminotransferase, EC 2.6.1.11, 2.6.1.69
   2-Oxoglutarate + N-Acetylornithine <-> L-Glutamate + 2-Acetamido-5-oxopentanoate  (cytosol)
   Genes: MAHDIM_04745
   KEGG R02283; MetaNetX MNXR95388

6. L-Citrulline:L-aspartate ligase (AMP-forming), EC 6.3.4.5
   ATP + Citrulline + L-Aspartate -> PPi + 2 H+ + AMP + L-Argininosuccinate  (cytosol)
   Genes: MAHDIM_00955
   MetaNetX MNXR95949

7. 2-(Nomega-L-arginino)succinate arginine-lyase (fumarate-forming), EC 4.3.2.1
   L-Argininosuccinate <-> L-Arginine + Fumarate  (cytosol)
   Genes: MAHDIM_00960
   MetaNetX MNXR95948

8. rxn07456, EC 6.3.5.5, 2.7.2.9
   2 ATP + H2CO3 + NH3 -> Phosphate + 2 H+ + 2 ADP + Carbamoylphosphate  (cytosol)
   Genes: MAHDIM_07725 and MAHDIM_09030
   KEGG R07641; MetaNetX MNXR96486

Subsystem: L-arginine biosynthesis III (via N-acetyl-L-citrulline)